1196167.3 (emmamglass/PATHGENN): Monoterpenoid biosynthesis
Organism: Listeria monocytogenes serotype 1/2a str. 10-4754
3 reactions and 1 gene.
The model file names no subsystems; reactions are grouped by the subsystem or pathway that their identifiers have in BiGG, VMH, KEGG or MetaCyc, so a group may be only a fragment of its pathway.

1. (-)-Limonene,NADPH:oxygen oxidoreductase (6-hydroxylating), EC 1.14.13.48
   Limonene + NADPH + O2 + H+ → (-)-trans-Carveol + H2O + NADP  (cytosol)
   Genes: ag:AAC25032

2. Carveol Dehydrogenase, EC 1.1.1.243
   NADP + (-)-trans-Carveol ⇌ Carvol + NADPH + H+  (cytosol)
   Genes: ag:AAC25032

3. (-)-Limonene,NADPH:oxygen oxidoreductase (7-hydroxylating), EC 1.14.13.49
   NADPH + O2 + H+ + Limonene → Perillyl alcohol + H2O + NADP  (cytosol)
   Genes: ag:AAC25032